One subsystem of blankName (bsc-life/mteapy), a genome-scale metabolic model of Homo sapiens: 10 reactions and 3 genes.

reaction | equation | compartment | EC | gene rule | PMID
3- (4-Hydroxyphenyl-)Lactate Formation | 4-hydroxyphenylpyruvate + H+ + NADH → NAD+ + 4-hydroxyphenyllactate | mitochondria | - | - | 11583838, 12232327
4-Hydroxycinnamate Formation | 4-hydroxyphenyllactate → H2O + 4-coumarate | mitochondria | - | - | 11583838, 12232327
P-Coumaroyl Coenzyme A Formation | ATP + CoA + 4-coumarate → AMP + PPi + 4-coumaroyl-CoA | mitochondria | 6.2.1.12 | - | 11583838, 12232327
4-Hydroxybenzoyl Coenzyme A Formation | CoA + H2O + NAD+ + 4-coumaroyl-CoA → acetyl-CoA + H+ + NADH + 4-hydroxybenzoyl-CoA | mitochondria | - | - | 11583838, 12232327
4-Hydroxybenzoate Formation | H2O + 4-hydroxybenzoyl-CoA → 4-hydroxybenzoate + CoA + H+ | mitochondria | - | - | 11583838, 12232327
Hydroxylation of 3-Decaprenyl-4-Hydroxybenzoate (NADH) | 3-decaprenyl-4-hydroxybenzoate + H+ + NADH + O2 → 3,4-dihydroxy-5-all-trans-decaprenylbenzoate + H2O + NAD+ | mitochondria | - | - | 11051212
Ubiquinone Biosynthesis Monooxgenase Coq6 | 2-methoxy-6-(all-trans-decaprenyl)phenol + O2 → H2O + 2-Decaprenyl-6-Methoxy-1,4-Benzoquinone | mitochondria | - | COQ6 | 11051212, 1965190, 7380842
Ubiquinone Biosynthesis Methyltransferase Coq5 | SAM + 2-Decaprenyl-6-Methoxy-1,4-Benzoquinone → H+ + SAH + 2-Decaprenyl-6-Methoxy-3-Methyl-1,4-Benzoquinone | mitochondria | - | - | 10777520, 1965190, 7380842
Ubiquinone Biosynthesis Coq7 | H+ + NADPH + O2 + 2-Decaprenyl-6-Methoxy-3-Methyl-1,4-Benzoquinone → H2O + NADP+ + 2-Decaprenyl-5-Hydroxy-6-Methoxy-3-Methyl-1,4-Benzoquinone | mitochondria | 3.1.1.1 | COQ7 | 11051212, 1965190, 7380842
Methyltransferase Coq3 | SAM + 2-Decaprenyl-5-Hydroxy-6-Methoxy-3-Methyl-1,4-Benzoquinone → H+ + SAH + ubiquinone | mitochondria | - | COQ3 | 10777520, 11051212, 1965190, 7380842

Genes: COQ3, COQ6, COQ7

Subsystem: Ubiquinone synthesis